Pathway: Metabolic pathways - Bacteroides cellulosilyticus (part 5 of 7)
KEGG pathway bcel01100
Organism: Bacteroides cellulosilyticus (Prokaryotes > Bacteria > Bacteroidota > Bacteroides)
The steps and any description are KEGG's general ones. This genome's genes are matched to them by orthology.

Further reactions
* Coenzyme M 7-mercaptoheptanoylthreonine-phosphate heterodisulfide <=> Coenzyme B + Coenzyme M. Coenzyme B + Coenzyme M + 2 Reduced ferredoxin + 2 H+ <=> Coenzyme M 7-mercaptoheptanoylthreonine-phosphate heterodisulfide + 2 Oxidized ferredoxin + 2 Hydrogen (R11943, EC 1.8.98.5). Catalysed by heterodisulfide reductase subunit A2: BcellWH2_01251; heterodisulfide reductase subunit B2: BcellWH2_01252; heterodisulfide reductase subunit C2: BcellWH2_01253; F420-non-reducing hydrogenase iron-sulfur subunit: BcellWH2_01249.
* Coenzyme M 7-mercaptoheptanoylthreonine-phosphate heterodisulfide <=> Coenzyme B + Coenzyme M. Coenzyme B + Coenzyme M + 2 Reduced ferredoxin + 2 CO2 + 2 H+ <=> Coenzyme M 7-mercaptoheptanoylthreonine-phosphate heterodisulfide + 2 Oxidized ferredoxin + 2 Formate (R11944, EC 1.8.98.6). Catalysed by heterodisulfide reductase subunit A2: BcellWH2_01251; heterodisulfide reductase subunit B2: BcellWH2_01252; heterodisulfide reductase subunit C2: BcellWH2_01253; F420-non-reducing hydrogenase iron-sulfur subunit: BcellWH2_01249.
* Anthraniloyl-CoA <=> 2-Methylquinolin-4-ol. Anthraniloyl-CoA + 2 Malonyl-CoA <=> 2-Methylquinolin-4-ol + 3 CO2 + 3 CoA (R12049, EC 2.3.1.-). Catalysed by acyl carrier protein: BcellWH2_00538, acpP_1 (BcellWH2_02476), BcellWH2_03910, acpP_2 (BcellWH2_03916), BcellWH2_04379, acpP_3 (BcellWH2_05160).
* Indoleglycerol phosphate <=> Indole. Indoleglycerol phosphate <=> Indole + D-Glyceraldehyde 3-phosphate (R02340, EC 4.2.1.20). Catalysed by tryptophan synthase alpha chain: trpA; tryptophan synthase beta chain: trpB_2; tryptophan synthase beta chain: trpB_1.
* L-2-Amino-6-oxoheptanedioate <=> meso-2,6-Diaminoheptanedioate. meso-2,6-Diaminoheptanedioate + NADP+ + H2O <=> L-2-Amino-6-oxoheptanedioate + Ammonia + NADPH + H+ (R02755, EC 1.4.1.16). Catalysed by diaminopimelate dehydrogenase: ddh (BcellWH2_01403).
* Acetate <=> Acetyl-CoA. ATP + Acetate + CoA <=> AMP + Diphosphate + Acetyl-CoA (R00235, EC 6.2.1.1). Catalysed by acetyl-CoA synthetase: acsA (BcellWH2_02110).
* 5,10-Methylenetetrahydrofolate <=> 5-Methyltetrahydrofolate. 5-Methyltetrahydrofolate + NAD+ <=> 5,10-Methylenetetrahydrofolate + NADH + H+ (R07168, EC 1.5.1.54). Catalysed by methylenetetrahydrofolate reductase (NADH): metF (BcellWH2_03577).
* Thiamin monophosphate <=> Thiamine. Thiamin monophosphate + H2O <=> Thiamine + Orthophosphate (R02135, EC 3.1.3.1, 3.1.3.100). Catalysed by alkaline phosphatase: phoB_1, phoB_2; ribosome biogenesis GTPase / thiamine phosphate phosphatase: rsgA_1 (BcellWH2_03676), rsgA_2 (BcellWH2_03828).
* Thiamine <=> Thiamin diphosphate. ATP + Thiamine <=> AMP + Thiamin diphosphate (R00619, EC 2.7.6.2). Catalysed by thiamine pyrophosphokinase: thiN (BcellWH2_03615).
* ADP-glucose <=> Amylose. ADP-glucose + Amylose <=> ADP + Amylose (R02421, EC 2.4.1.21). Catalysed by starch synthase: glgA_1 (BcellWH2_04247).
* Amylose <=> Starch (R02110, EC 2.4.1.18). Catalysed by 1,4-alpha-glucan branching enzyme: glgB (BcellWH2_05534).
* (Gal)1 (GlcNAc)2 (S)1 <=> (Gal)1 (GlcNAc)1 (S)1. G13074 + H2O <=> G01391 + N-Acetyl-D-glucosamine (R07809, EC 3.2.1.52). Catalysed by hexosaminidase: exo_I_1 (BcellWH2_01811), exo_I_2 (BcellWH2_02122), exo_I_3 (BcellWH2_02351), exo_I_4 (BcellWH2_03463), exo_I_5 (BcellWH2_03673), exo_I_6 (BcellWH2_04347).
* (Gal)1 (GlcNAc)2 (S)2 <=> (Gal)1 (GlcNAc)1 (S)1. G13073 + H2O <=> G01391 + N-Acetyl-D-glucosamine 6-sulfate (R07810, EC 3.2.1.52). Catalysed by hexosaminidase: exo_I_1, exo_I_2, exo_I_3, exo_I_4, exo_I_5, exo_I_6.
* S-Adenosyl-L-homocysteine <=> S-Ribosyl-L-homocysteine. S-Adenosyl-L-homocysteine + H2O <=> S-Ribosyl-L-homocysteine + Adenine (R00194, EC 3.2.2.9). Catalysed by adenosylhomocysteine nucleosidase: mtnN.
* 7,8-Dihydroneopterin 3'-triphosphate <=> 6-Pyruvoyltetrahydropterin. 7,8-Dihydroneopterin 3'-triphosphate <=> 6-Pyruvoyltetrahydropterin + Triphosphate (R04286, EC 4.2.3.12). Catalysed by 6-pyruvoyltetrahydropterin/6-carboxytetrahydropterin synthase: queD.
* Ammonia <=> L-Glutamine. ATP + L-Glutamate + Ammonia <=> ADP + Orthophosphate + L-Glutamine (R00253, EC 6.3.1.2). Catalysed by glutamine synthetase: glnA_1 (BcellWH2_04349), glnA_2 (BcellWH2_04759), glnA_3 (BcellWH2_05254).
* (2R)-3-Sulfolactate <=> 3-Sulfopyruvate. (2R)-3-Sulfolactate + NAD+ <=> 3-Sulfopyruvate + NADH + H+ (R07136, EC 1.1.1.37). Catalysed by malate dehydrogenase: mdh_1, mdh_2.
* N-Acetylornithine <=> L-Ornithine. N-Acetylornithine + H2O <=> Acetate + L-Ornithine (R00669, EC 3.5.1.16). Catalysed by acetylornithine deacetylase: argE.
* L-Arginine <=> L-Ornithine + Urea. L-Arginine + H2O <=> L-Ornithine + Urea (R00551, EC 3.5.3.1). Catalysed by arginase: arg (BcellWH2_04767).
* L-Tyrosine <=> 3-(4-Hydroxyphenyl)pyruvate. L-Tyrosine + 2-Oxoglutarate <=> 3-(4-Hydroxyphenyl)pyruvate + L-Glutamate (R00734, EC 2.6.1.1, 2.6.1.9). Catalysed by aspartate aminotransferase: BcellWH2_01946, aspC; histidinol-phosphate aminotransferase: hisC.
* O-Phospho-L-homoserine <=> L-Threonine. O-Phospho-L-homoserine + H2O <=> L-Threonine + Orthophosphate (R01466, EC 4.2.3.1). Catalysed by threonine synthase: thrC (BcellWH2_03610).
* Reduced FMN <=> FMN. Reduced FMN + NAD+ <=> FMN + NADH + H+ (R05705, EC 1.5.1.39). Catalysed by FMN reductase [NAD(P)H]: nfrA2_2 (BcellWH2_01611).
* L-Ribulose 5-phosphate <=> D-Xylulose 5-phosphate (R05850, EC 5.1.3.4). Catalysed by L-ribulose-5-phosphate 4-epimerase: ulaF (BcellWH2_00931).
* L-Serine <=> Pyruvate. L-Serine <=> Pyruvate + Ammonia (R00220, EC 4.3.1.17). Catalysed by L-serine dehydratase: sdaA (BcellWH2_04702).
* 8-Amino-7-(carboxyamino)nonanoate <=> Dethiobiotin. 8-Amino-7-(carboxyamino)nonanoate + ATP <=> Dethiobiotin + ADP + Orthophosphate (R12934, EC 6.3.3.3). Catalysed by dethiobiotin synthetase: bioD.
* UDP-2-acetamido-3-amino-2,3-dideoxy-alpha-D-glucuronate <=> UDP-2,3-diacetamido-2,3-dideoxy-alpha-D-glucuronate. Acetyl-CoA + UDP-2-acetamido-3-amino-2,3-dideoxy-alpha-D-glucuronate <=> CoA + UDP-2,3-diacetamido-2,3-dideoxy-alpha-D-glucuronate (R10100, EC 2.3.1.201). Catalysed by UDP-2-acetamido-3-amino-2,3-dideoxy-glucuronate N-acetyltransferase: fdtC (BcellWH2_04368).
* Decaprenol phosphate + UDP-N-acetyl-D-glucosamine <=> GlcNAc-pyrophosphoryldecaprenol. UDP-N-acetyl-D-glucosamine + Decaprenol phosphate <=> UMP + GlcNAc-pyrophosphoryldecaprenol (R12075, EC 2.7.8.35). Catalysed by UDP-GlcNAc:undecaprenyl-phosphate/decaprenyl-phosphate GlcNAc-1-phosphate transferase: tagO_4 (BcellWH2_01416).
* 1D-myo-Inositol 3-phosphate <=> myo-Inositol. 1D-myo-Inositol 3-phosphate + H2O <=> myo-Inositol + Orthophosphate (R01187, EC 3.1.3.25). Catalysed by myo-inositol-1(or 4)-monophosphatase: suhB (BcellWH2_03225).
* L-Arginine <=> Agmatine. L-Arginine <=> Agmatine + CO2 (R00566, EC 4.1.1.19). Catalysed by arginine decarboxylase: speA (BcellWH2_02445).
* Sulfate <=> Adenylyl sulfate. ATP + Sulfate <=> Diphosphate + Adenylyl sulfate (R00529, EC 2.7.7.4). Catalysed by sulfate adenylyltransferase subunit 1: cysN (BcellWH2_00895); sulfate adenylyltransferase subunit 2: cysD (BcellWH2_00896).
* Adenylyl sulfate <=> 3'-Phosphoadenylyl sulfate. ATP + Adenylyl sulfate <=> ADP + 3'-Phosphoadenylyl sulfate (R00509, EC 2.7.1.25). Catalysed by adenylylsulfate kinase: cysC (BcellWH2_00897).
* 1-Acyl-sn-glycerol 3-phosphate <=> Phosphatidate. Phosphatidate + CoA <=> 1-Acyl-sn-glycerol 3-phosphate + Acyl-CoA (R02241, EC 2.3.1.51). Catalysed by 1-acyl-sn-glycerol-3-phosphate acyltransferase: plsC (BcellWH2_01037).
* (S)-1-Pyrroline-5-carboxylate <=> L-Proline. L-Proline + NAD+ <=> (S)-1-Pyrroline-5-carboxylate + NADH + H+ (R01248, EC 1.5.1.2). Catalysed by pyrroline-5-carboxylate reductase: proC.
* N-Acetylmuramic acid alpha-1-phosphate <=> UDP-N-acetylmuramate. N-Acetylmuramic acid alpha-1-phosphate + UTP <=> UDP-N-acetylmuramate + Diphosphate (R11025, EC 2.7.7.99). Catalysed by N-acetyl-alpha-D-muramate 1-phosphate uridylyltransferase: hddC (BcellWH2_00341).
* L-Glutamate <=> 4-Aminobutanoate. L-Glutamate <=> 4-Aminobutanoate + CO2 (R00261, EC 4.1.1.15). Catalysed by glutamate decarboxylase: gadB.
* alpha-D-Glucose 6-phosphate <=> D-Glucose 1-phosphate. D-Glucose 1-phosphate <=> alpha-D-Glucose 6-phosphate (R00959, EC 5.4.2.2). Catalysed by phosphoglucomutase: pgcA.
* Pectin <=> Pectate. Pectin + n H2O <=> n Methanol + Pectate (R02362, EC 3.1.1.11). Catalysed by pectinesterase: pemA_1 (BcellWH2_04043), rhgT_3 (BcellWH2_04045), pemA_2 (BcellWH2_04090), BcellWH2_04484.
* L-Arogenate <=> L-Phenylalanine. L-Arogenate <=> L-Phenylalanine + H2O + CO2 (R00691, EC 4.2.1.51). Catalysed by prephenate dehydratase: pheA.
* Nitrite <=> Ammonia. Ammonia + 2 H2O + 6 Ferricytochrome c <=> Nitrite + 6 Ferrocytochrome c + 6 H+ (R05712, EC 1.7.2.2). Catalysed by nitrite reductase (cytochrome c-552): nrfA (BcellWH2_04867); cytochrome c nitrite reductase small subunit: nrfH (BcellWH2_04866).
* Hexadecanoic acid <=> Palmitoyl-CoA. ATP + Hexadecanoic acid + CoA <=> AMP + Palmitoyl-CoA + Diphosphate (R01280, EC 6.2.1.3). Catalysed by long-chain-fatty-acid---CoA ligase: lcfB_1 (BcellWH2_00535), lcfB_2 (BcellWH2_00677), BcellWH2_01619, lcfB_3 (BcellWH2_01783), BcellWH2_02318, BcellWH2_05324.
* Ubiquinone + NADH + H+ => Ubiquinol + NAD+. Ubiquinone + NADH + H+ + 4 H+ <=> Ubiquinol + NAD+ + 4 H+ (R11945, EC 7.1.1.2). Catalysed by NADH-quinone oxidoreductase subunit A: ndhC (BcellWH2_04028); NADH-quinone oxidoreductase subunit B: nqo6 (BcellWH2_04027); NADH-quinone oxidoreductase subunit H: nuoH (BcellWH2_04025); NADH-quinone oxidoreductase subunit I: nuoI (BcellWH2_04024); NADH-quinone oxidoreductase subunit J: nuoJ (BcellWH2_04023); NADH-quinone oxidoreductase subunit K: nuoK (BcellWH2_04022); NADH-quinone oxidoreductase subunit L: nuoL (BcellWH2_04021); NADH-quinone oxidoreductase subunit M: ndhD1 (BcellWH2_04020); NADH-quinone oxidoreductase subunit N: nuoN (BcellWH2_04019); NADH-quinone oxidoreductase subunit C/D: nuoC (BcellWH2_04026).
* D-Ribose 5-phosphate <=> 5-Phospho-alpha-D-ribose 1-diphosphate. ATP + D-Ribose 5-phosphate <=> AMP + 5-Phospho-alpha-D-ribose 1-diphosphate (R01049, EC 2.7.6.1). Catalysed by ribose-phosphate pyrophosphokinase: prs (BcellWH2_00049).
* 2-Oxoadipate <=> Glutaryl-CoA. 2-Oxoadipate + CoA + NAD+ <=> Glutaryl-CoA + CO2 + NADH + H+ (R01933, EC 1.2.1.-). Catalysed by dihydrolipoyl dehydrogenase: BcellWH2_02863, lpd; 2-oxoglutarate dehydrogenase E2 component (dihydrolipoamide succinyltransferase): pdhC.
* Malonyl-[acyl-carrier protein] + Hexadecanoyl-[acp] <=> 3-Oxostearoyl-[acp]. Hexadecanoyl-[acp] + Malonyl-[acyl-carrier protein] <=> 3-Oxostearoyl-[acp] + Acyl-carrier protein + CO2 (R07762, EC 2.3.1.179, 2.3.1.41). Catalysed by 3-oxoacyl-[acyl-carrier-protein] synthase I: fabF_2, fabB_1, fabB_2; 3-oxoacyl-[acyl-carrier-protein] synthase II: fabF_1.
* 3-Oxostearoyl-[acp] <=> (3R)-3-Hydroxyoctadecanoyl-[acyl-carrier protein]. 3-Oxostearoyl-[acp] + NADPH + H+ <=> (3R)-3-Hydroxyoctadecanoyl-[acyl-carrier protein] + NADP+ (R07763, EC 1.1.1.100). Catalysed by 3-oxoacyl-[acyl-carrier protein] reductase: fabG_2, fabG_4, fabG_5, fabG_7.
* (3R)-3-Hydroxyoctadecanoyl-[acyl-carrier protein] <=> (2E)-Octadecenoyl-[acp]. (3R)-3-Hydroxyoctadecanoyl-[acyl-carrier protein] <=> (2E)-Octadecenoyl-[acp] + H2O (R07764, EC 2.3.1.-, 4.2.1.-). Catalysed by 3-hydroxyacyl-[acyl-carrier-protein] dehydratase: BcellWH2_03904.
* (2E)-Octadecenoyl-[acp] <=> Octadecanoyl-[acyl-carrier protein]. (2E)-Octadecenoyl-[acp] + NADH + H+ <=> Octadecanoyl-[acyl-carrier protein] + NAD+ (R07765, EC 1.3.1.9). Catalysed by enoyl-[acyl-carrier protein] reductase I: fabI; enoyl-[acyl-carrier protein] reductase II: BcellWH2_05128.
* Octanoic acid <=> [Lipoyl-carrier protein E2]-N6-octanoyl-L-lysine. ATP + Octanoic acid + Lipoyl-carrier protein E2 <=> [Lipoyl-carrier protein E2]-N6-octanoyl-L-lysine + AMP + Diphosphate (R12429, EC 6.3.1.20). Catalysed by lipoate---protein ligase: lplJ (BcellWH2_03585).
* Propanoyl-CoA <=> Propanoyl phosphate. Propanoyl-CoA + Orthophosphate <=> Propanoyl phosphate + CoA (R00921, EC 2.3.1.8). Catalysed by phosphate acetyltransferase: pta_1.
* L-Glutamate <=> L-Glutamine. L-Glutamine + H2O <=> L-Glutamate + Ammonia (R00256, EC 3.5.1.2, 6.3.5.5). Catalysed by glutaminase: glsA (BcellWH2_01277), glsA1 (BcellWH2_05131); carbamoyl-phosphate synthase large subunit: carB_1, carB_2; carbamoyl-phosphate synthase small subunit: carA.
* 2-Oxoglutaramate <=> 2-Oxoglutarate. 2-Oxoglutaramate + H2O <=> 2-Oxoglutarate + Ammonia (R00269, EC 3.5.1.3). Catalysed by omega-amidase: ramA_1 (BcellWH2_01005).
* L-Glutamate <=> D-Glutamate (R00260, EC 5.1.1.3). Catalysed by glutamate racemase: murI (BcellWH2_02154).
* 2-Oxoglutarate <=> L-Glutamate. 2 L-Glutamate + NADP+ <=> L-Glutamine + 2-Oxoglutarate + NADPH + H+ (R00114, EC 1.4.1.13). Catalysed by glutamate synthase (NADPH) large chain: gltB_2; glutamate synthase (NADPH) small chain: gltD, gltB_1.
* (4R)-4-Hydroxy-2-oxoglutarate <=> L-erythro-4-Hydroxyglutamate. L-erythro-4-Hydroxyglutamate + 2-Oxoglutarate <=> (4R)-4-Hydroxy-2-oxoglutarate + L-Glutamate (R05052, EC 2.6.1.1). Catalysed by aspartate aminotransferase: BcellWH2_01946, aspC.
* Pyridoxine <=> Pyridoxine phosphate. ATP + Pyridoxine <=> ADP + Pyridoxine phosphate (R01909, EC 2.7.1.35). Catalysed by pyridoxine kinase: pdxK (BcellWH2_04950).
* Hydroxypyruvate <=> 2-Hydroxy-3-oxopropanoate (R01394, EC 5.3.1.22). Catalysed by hydroxypyruvate isomerase: BcellWH2_02324.
* Glycine <=> L-2-Amino-3-oxobutanoic acid. Acetyl-CoA + Glycine <=> CoA + L-2-Amino-3-oxobutanoic acid (R00371, EC 2.3.1.29). Catalysed by glycine C-acetyltransferase: kbl (BcellWH2_05059).
* Glycine <=> L-Threonine. L-Threonine <=> Glycine + Acetaldehyde (R00751, EC 4.1.2.48). Catalysed by threonine aldolase: ltaE (BcellWH2_01357).
* Ammonia <=> Hydroxylamine. Ammonia + NAD+ + H2O <=> Hydroxylamine + NADH + H+ (R00143, EC 1.7.99.1). Catalysed by hydroxylamine reductase: hcp (BcellWH2_04873).
* Acetate <=> Acetyl-CoA. ATP + Acetate + CoA <=> ADP + Acetyl-CoA + Orthophosphate (R00229, EC 6.2.1.13). Catalysed by acetate---CoA ligase (ADP-forming): BcellWH2_03120.
* Acetate <=> Acetyl adenylate. ATP + Acetate <=> Diphosphate + Acetyl adenylate (R00316, EC 6.2.1.1). Catalysed by acetyl-CoA synthetase: acsA.
* Acetyl adenylate <=> Acetyl-CoA. Acetyl adenylate + CoA <=> AMP + Acetyl-CoA (R00236, EC 6.2.1.1). Catalysed by acetyl-CoA synthetase: acsA.
* Acetaldehyde <=> Phosphonoacetaldehyde. Phosphonoacetaldehyde + H2O <=> Acetaldehyde + Orthophosphate (R00747, EC 3.11.1.1). Catalysed by phosphonoacetaldehyde hydrolase: phnX (BcellWH2_05390).
* alpha-D-Ribose 1,2-cyclic phosphate 5-phosphate <=> D-Ribose 1,5-bisphosphate. alpha-D-Ribose 1,2-cyclic phosphate 5-phosphate + H2O <=> D-Ribose 1,5-bisphosphate (R10205, EC 3.1.4.55). Catalysed by phosphoribosyl 1,2-cyclic phosphate phosphodiesterase: phnP (BcellWH2_05063).
* Pyruvate <=> Acetyl-CoA. Acetyl-CoA + Formate <=> CoA + Pyruvate (R00212, EC 2.3.1.54). Catalysed by formate C-acetyltransferase: pflB (BcellWH2_04744).
* Pyruvate <=> (R)-Lactate. (R)-Lactate + Acceptor <=> Pyruvate + Reduced acceptor (R00297, EC 1.1.99.6). Catalysed by D-lactate dehydrogenase: BcellWH2_02246.
* Pyruvate <=> (R)-Lactate. (R)-Lactate + NAD+ <=> Pyruvate + NADH + H+ (R00704, EC 1.1.1.28). Catalysed by D-lactate dehydrogenase: ldhA (BcellWH2_04812).
* Pyruvate <=> L-Cysteine. L-Cysteine + H2O <=> Hydrogen sulfide + Pyruvate + Ammonia (R00782, EC 4.4.1.13). Catalysed by cysteine-S-conjugate beta-lyase: patB_1, patB_2.
* L-Cystine <=> Thiocysteine. L-Cystine + H2O <=> Pyruvate + Ammonia + Thiocysteine (R02408, EC 4.4.1.13). Catalysed by cysteine-S-conjugate beta-lyase: patB_1, patB_2.
* L-Cysteate <=> 3-Sulfopyruvate. L-Cysteate + 2-Oxoglutarate <=> 3-Sulfopyruvate + L-Glutamate (R02433, EC 2.6.1.1). Catalysed by aspartate aminotransferase: BcellWH2_01946, aspC.
* D-Alanine <=> D-Alanyl-D-alanine. ATP + 2 D-Alanine <=> ADP + Orthophosphate + D-Alanyl-D-alanine (R01150, EC 6.3.2.4). Catalysed by D-alanine-D-alanine ligase: ddl (BcellWH2_02180).
* 3-Sulfinylpyruvate <=> 3-Sulfino-L-alanine. 3-Sulfino-L-alanine + 2-Oxoglutarate <=> 3-Sulfinylpyruvate + L-Glutamate (R02619, EC 2.6.1.1). Catalysed by aspartate aminotransferase: BcellWH2_01946, aspC.
* 3-Sulfino-L-alanine <=> Sulfur dioxide. 3-Sulfino-L-alanine <=> L-Alanine + Sulfur dioxide (R00863, EC 4.1.1.12). Catalysed by aspartate 4-decarboxylase: asD (BcellWH2_01068).
* 3-Sulfino-L-alanine <=> Hypotaurine. 3-Sulfino-L-alanine <=> Hypotaurine + CO2 (R02466, EC 4.1.1.15). Catalysed by glutamate decarboxylase: gadB.
* Taurine <=> L-Cysteate. L-Cysteate <=> Taurine + CO2 (R01682, EC 4.1.1.15). Catalysed by glutamate decarboxylase: gadB.
* Mercaptopyruvate <=> L-Cysteine. L-Cysteine + 2-Oxoglutarate <=> Mercaptopyruvate + Glutamate (R00896, EC 2.6.1.1). Catalysed by aspartate aminotransferase: BcellWH2_01946, aspC.
* Phosphoenolpyruvate <=> Pyruvate. Nucleoside triphosphate + Pyruvate <=> NDP + Phosphoenolpyruvate (R02320, EC 2.7.1.40). Catalysed by pyruvate kinase: pyk.
* Oxaloacetate <=> L-Aspartate. L-Aspartate + H2O + Oxygen <=> Oxaloacetate + Ammonia + Hydrogen peroxide (R00357, EC 1.4.3.16). Catalysed by L-aspartate oxidase: nadB.
* Oxaloacetate <=> Pyruvate. Oxaloacetate + 2 Sodium cation <=> Pyruvate + CO2 + 2 Sodium cation (R12212, EC 7.2.4.2). Catalysed by oxaloacetate decarboxylase (Na+ extruding) subunit gamma: BcellWH2_01308; carboxybiotin decarboxylase: gcdB_1 (BcellWH2_01306), madB (BcellWH2_03043), gcdB_2 (BcellWH2_04425).
* L-Threonine O-3-phosphate <=> D-1-Aminopropan-2-ol O-phosphate. L-Threonine O-3-phosphate <=> D-1-Aminopropan-2-ol O-phosphate + CO2 (R06530, EC 4.1.1.81). Catalysed by threonine-phosphate decarboxylase: cobD (BcellWH2_00333).
* Glyoxylate <=> Glycolate. Glycolate + NAD+ <=> Glyoxylate + NADH + H+ (R00717, EC 1.1.1.29). Catalysed by glycerate dehydrogenase: hprA.
* 2-Oxoglutarate <=> Succinyl-CoA. 2-Oxoglutarate + CoA + NAD+ <=> Succinyl-CoA + CO2 + NADH + H+ (R08549, EC 1.2.1.105). Catalysed by dihydrolipoyl dehydrogenase: BcellWH2_02863, lpd; 2-oxoglutarate dehydrogenase E2 component (dihydrolipoamide succinyltransferase): pdhC.
* D-Glutamate <=> D-Glutamine. D-Glutamine + H2O <=> D-Glutamate + Ammonia (R01579, EC 3.5.1.2). Catalysed by glutaminase: glsA, glsA1.
* Mandelonitrile <=> Prunasin. Prunasin + H2O <=> Mandelonitrile + D-Glucose (R02558, EC 3.2.1.21). Catalysed by beta-glucosidase: bglX_1 (BcellWH2_01579), bglX_2 (BcellWH2_01926), bglX_3 (BcellWH2_01927), bglX_4 (BcellWH2_02034), xyl3A_1 (BcellWH2_02159), bglX_5 (BcellWH2_02271), bglX_6 (BcellWH2_02291), xyl3A_2 (BcellWH2_02312), bglX_7 (BcellWH2_02424), bglB_1 (BcellWH2_02557), bglX_8 (BcellWH2_02757), xyl3A_3 (BcellWH2_02908), bglX_9 (BcellWH2_02999), bglX_10 (BcellWH2_03000), bglX_11 (BcellWH2_03004), xyl3A_4 (BcellWH2_03026), bglX_12 (BcellWH2_03042), bglX_13 (BcellWH2_03234), bglB_2 (BcellWH2_03260), bglB_3 (BcellWH2_03315), bglB_4 (BcellWH2_03348), xyl3A_5 (BcellWH2_03517), bglX_14 (BcellWH2_03595), xyl3A_6 (BcellWH2_03637), bglX_15 (BcellWH2_03644), xyl3A_7 (BcellWH2_04094), bglX_16 (BcellWH2_04212), bglX_17 (BcellWH2_04356), bglX_18 (BcellWH2_04481).
* Prunasin <=> Amygdalin. Prunasin + D-Glucose <=> Amygdalin + H2O (R02985, EC 3.2.1.21). Catalysed by beta-glucosidase: bglX_1, bglX_2, bglX_3, bglX_4, xyl3A_1, bglX_5, bglX_6, xyl3A_2, bglX_7, bglB_1, bglX_8, xyl3A_3, bglX_9, bglX_10, bglX_11, xyl3A_4, bglX_12, bglX_13, bglB_2, bglB_3, bglB_4, xyl3A_5, bglX_14, xyl3A_6, bglX_15, xyl3A_7, bglX_16, bglX_17, bglX_18.
* Isoquercitrin <=> Rutin. Rutin + H2O <=> Isoquercitrin + beta-L-Rhamnose (R13063, EC 3.2.1.40). Catalysed by alpha-L-rhamnosidase: BcellWH2_02283, BcellWH2_02284, BcellWH2_02981, cslA_6 (BcellWH2_03154), BcellWH2_03311, BcellWH2_04908.
* Quercetin <=> Isoquercitrin. Isoquercitrin + H2O <=> Quercetin + beta-D-Glucose (R13065, EC 3.2.1.21). Catalysed by beta-glucosidase: bglX_1, bglX_2, bglX_3, bglX_4, xyl3A_1, bglX_5, bglX_6, xyl3A_2, bglX_7, bglB_1, bglX_8, xyl3A_3, bglX_9, bglX_10, bglX_11, xyl3A_4, bglX_12, bglX_13, bglB_2, bglB_3, bglB_4, xyl3A_5, bglX_14, xyl3A_6, bglX_15, xyl3A_7, bglX_16, bglX_17, bglX_18.
* Itaconate <=> Itaconyl-CoA. ATP + Itaconate + CoA <=> ADP + Orthophosphate + Itaconyl-CoA (R02404, EC 6.2.1.5). Catalysed by succinyl-CoA synthetase alpha subunit: sucD; succinyl-CoA synthetase beta subunit: sucC.
* Glycerone phosphate <=> Methylglyoxal. Glycerone phosphate <=> Methylglyoxal + Orthophosphate (R01016, EC 4.2.3.3). Catalysed by methylglyoxal synthase: mgsA (BcellWH2_01615).
* D-Fructose 6-phosphate <=> D-Fructose 1,6-bisphosphate. Diphosphate + D-Fructose 6-phosphate <=> Orthophosphate + D-Fructose 1,6-bisphosphate (R00764, EC 2.7.1.90). Catalysed by diphosphate-dependent phosphofructokinase: pfp (BcellWH2_01002); ATP-dependent phosphofructokinase / diphosphate-dependent phosphofructokinase: pfkA_2.
* GTP <=> Guanosine 3'-diphosphate 5'-triphosphate. ATP + GTP <=> AMP + Guanosine 3'-diphosphate 5'-triphosphate (R00429, EC 2.7.6.5). Catalysed by GTP diphosphokinase / guanosine-3',5'-bis(diphosphate) 3'-diphosphatase: spoT_1 (BcellWH2_00284), relA_1 (BcellWH2_00312), spoT_2 (BcellWH2_03922).
* Guanosine 3'-diphosphate 5'-triphosphate <=> Guanosine 3',5'-bis(diphosphate). Guanosine 3'-diphosphate 5'-triphosphate + H2O <=> Guanosine 3',5'-bis(diphosphate) + Orthophosphate (R03409, EC 3.6.1.11, 3.6.1.40). Catalysed by exopolyphosphatase / guanosine-5'-triphosphate,3'-diphosphate pyrophosphatase: gppA (BcellWH2_05331).
* Guanosine 3',5'-bis(diphosphate) <=> GDP. Guanosine 3',5'-bis(diphosphate) + H2O <=> GDP + Diphosphate (R00336, EC 3.1.7.2). Catalysed by GTP diphosphokinase / guanosine-3',5'-bis(diphosphate) 3'-diphosphatase: spoT_1, relA_1, spoT_2.
* GDP <=> GTP. GTP + Pyruvate <=> GDP + Phosphoenolpyruvate (R00430, EC 2.7.1.40). Catalysed by pyruvate kinase: pyk.
* Guanine <=> GMP. GMP + Diphosphate <=> Guanine + 5-Phospho-alpha-D-ribose 1-diphosphate (R01229, EC 2.4.2.22, 2.4.2.8). Catalysed by hypoxanthine phosphoribosyltransferase: hpt (BcellWH2_04142); xanthine phosphoribosyltransferase: xpt (BcellWH2_00511).
* Xanthine <=> Xanthosine 5'-phosphate. Xanthosine 5'-phosphate + Diphosphate <=> Xanthine + 5-Phospho-alpha-D-ribose 1-diphosphate (R02142, EC 2.4.2.22, 2.4.2.8). Catalysed by hypoxanthine phosphoribosyltransferase: hpt; xanthine phosphoribosyltransferase: xpt.
* Xanthosine 5'-phosphate <=> Xanthosine. Xanthosine 5'-phosphate + H2O <=> Xanthosine + Orthophosphate (R02719, EC 3.1.3.5). Catalysed by 5'-nucleotidase: yfkN_2; 5'/3'-nucleotidase: surE.
* Xanthosine <=> Xanthine. Xanthosine + Orthophosphate <=> Xanthine + alpha-D-Ribose 1-phosphate (R02297, EC 2.4.2.1). Catalysed by purine-nucleoside phosphorylase: punA.
* dGTP <=> dGMP. dGTP + H2O <=> dGMP + Diphosphate (R01855, EC 3.6.1.-). Catalysed by XTP/dITP diphosphohydrolase: BcellWH2_02799.
* dGTP <=> Deoxyguanosine. dGTP + H2O <=> Deoxyguanosine + Triphosphate (R01856, EC 3.1.5.1). Catalysed by dGTPase: dgt (BcellWH2_02335).
* Deoxyguanosine <=> dGMP. dGMP + H2O <=> Deoxyguanosine + Orthophosphate (R01968, EC 3.1.3.5). Catalysed by 5'-nucleotidase: yfkN_2; 5'/3'-nucleotidase: surE.
* Deoxyguanosine <=> Guanine. Deoxyguanosine + Orthophosphate <=> Guanine + 2-Deoxy-D-ribose 1-phosphate (R01969, EC 2.4.2.1). Catalysed by purine-nucleoside phosphorylase: punA.
* GTP <=> dGTP. GTP + Formate <=> dGTP + CO2 + H2O (R11633, EC 1.1.98.6). Catalysed by ribonucleoside-triphosphate reductase (formate): BcellWH2_04943, nrdD (BcellWH2_05205).
* Dihydrofolate <=> Folate. Dihydrofolate + NAD+ <=> Folate + NADH + H+ (R02235, EC 1.5.1.3). Catalysed by dihydrofolate reductase: dfrA.
* Folate <=> Tetrahydrofolate. Tetrahydrofolate + 2 NAD+ <=> Folate + 2 NADH + 2 H+ (R00937, EC 1.5.1.3). Catalysed by dihydrofolate reductase: dfrA.
* Tetrahydrofolate <=> 10-Formyltetrahydrofolate. 10-Formyltetrahydrofolate + H2O <=> Formate + Tetrahydrofolate (R00944, EC 3.5.1.10). Catalysed by formyltetrahydrofolate deformylase: purU (BcellWH2_05049).
* Tetrahydrofolate <=> Folinic acid. Folinic acid + L-Glutamate <=> Tetrahydrofolate + N-Formyl-L-glutamate (R03189, EC 2.1.2.5). Catalysed by glutamate formiminotransferase / 5-formyltetrahydrofolate cyclo-ligase: BcellWH2_03451.
* Folinic acid <=> 5,10-Methenyltetrahydrofolate. ATP + Folinic acid + H+ <=> ADP + Orthophosphate + 5,10-Methenyltetrahydrofolate (R02301, EC 6.3.3.2). Catalysed by glutamate formiminotransferase / 5-formyltetrahydrofolate cyclo-ligase: BcellWH2_03451; 5-formyltetrahydrofolate cyclo-ligase: BcellWH2_04202.
* Tetrahydrofolate <=> 10-Formyltetrahydrofolate. L-Methionyl-tRNA + 10-Formyltetrahydrofolate <=> Tetrahydrofolate + N-Formylmethionyl-tRNA (R03940, EC 2.1.2.9). Catalysed by methionyl-tRNA formyltransferase: fmt (BcellWH2_01733).
* Tetrahydrofolate <=> 5,10-Methenyltetrahydrofolate. 5'-Phosphoribosylglycinamide + 5,10-Methenyltetrahydrofolate + H2O <=> 5'-Phosphoribosyl-N-formylglycinamide + Tetrahydrofolate (R04326, EC 2.1.2.2). Catalysed by phosphoribosylglycinamide formyltransferase 1: purN.
* Folate <=> Tetrahydrofolate. Tetrahydrofolate + 2 NADP+ <=> Folate + 2 NADPH + 2 H+ (R00940, EC 1.5.1.3). Catalysed by dihydrofolate reductase: dfrA.
* Dihydrofolate <=> Folate. Dihydrofolate + NADP+ <=> Folate + NADPH + H+ (R02236, EC 1.5.1.3). Catalysed by dihydrofolate reductase: dfrA.
* L-Methionine <=> Methanethiol. O-Acetyl-L-homoserine + Methanethiol <=> L-Methionine + Acetate (R00651, EC 2.5.1.49). Catalysed by O-acetylhomoserine (thiol)-lyase: mdeA_1 (BcellWH2_01155), mdeA_2 (BcellWH2_01377).
* Adenylyl sulfate <=> P1,P4-Bis(5'-adenosyl)tetraphosphate. Adenylyl sulfate + ATP <=> Sulfate + P1,P4-Bis(5'-adenosyl)tetraphosphate (R01618, EC 2.7.7.53). Catalysed by ATP adenylyltransferase: BcellWH2_04628.
* AMP <=> Adenine. AMP + H2O <=> Adenine + D-Ribose 5-phosphate (R00182, EC 3.2.2.4). Catalysed by AMP nucleosidase: amn (BcellWH2_05369).
* Adenosine <=> Adenine. Adenosine + Orthophosphate <=> Adenine + alpha-D-Ribose 1-phosphate (R01561, EC 2.4.2.1). Catalysed by purine-nucleoside phosphorylase: punA; purine-nucleoside/S-methyl-5'-thioadenosine phosphorylase / adenosine deaminase: BcellWH2_04137.
* AMP <=> Adenine. AMP + Diphosphate <=> Adenine + 5-Phospho-alpha-D-ribose 1-diphosphate (R00190, EC 2.4.2.7). Catalysed by adenine phosphoribosyltransferase: apt (BcellWH2_02675).
* P1,P4-Bis(5'-adenosyl)tetraphosphate <=> ADP. ADP + ATP <=> Orthophosphate + P1,P4-Bis(5'-adenosyl)tetraphosphate (R00126, EC 2.7.7.53). Catalysed by ATP adenylyltransferase: BcellWH2_04628.
* dATP <=> dADP. dATP + Pyruvate <=> dADP + Phosphoenolpyruvate (R01138, EC 2.7.1.40). Catalysed by pyruvate kinase: pyk.
* dADP <=> dAMP. ATP + dAMP <=> ADP + dADP (R01547, EC 2.7.4.3). Catalysed by adenylate kinase: adk.
* dAMP <=> Deoxyadenosine. dAMP + H2O <=> Deoxyadenosine + Orthophosphate (R02088, EC 3.1.3.5). Catalysed by 5'-nucleotidase: yfkN_2; 5'/3'-nucleotidase: surE.
* Deoxyadenosine <=> Adenine. Deoxyadenosine + Orthophosphate <=> Adenine + 2-Deoxy-D-ribose 1-phosphate (R02557, EC 2.4.2.1). Catalysed by purine-nucleoside phosphorylase: punA.
* ATP <=> dATP. ATP + Formate <=> dATP + CO2 + H2O (R11634, EC 1.1.98.6). Catalysed by ribonucleoside-triphosphate reductase (formate): BcellWH2_04943, nrdD.
* L-Methionine <=> L-Methionine S-oxide. L-Methionine + Thioredoxin disulfide + H2O <=> L-Methionine S-oxide + Thioredoxin (R02025, EC 1.8.4.14). Catalysed by L-methionine (R)-S-oxide reductase: msrC (BcellWH2_04164).
* Cob(I)yrinate a,c diamide <=> Adenosyl cobyrinate a,c diamide. Cob(I)yrinate a,c diamide + ATP <=> Adenosyl cobyrinate a,c diamide + Triphosphate (R05220, EC 2.5.1.17). Catalysed by cob(I)alamin adenosyltransferase: yvqK_1, yvqK_2.
* 1-(5'-Phosphoribosyl)-5-amino-4-imidazolecarboxamide <=> 5-Amino-4-imidazolecarboxyamide. 1-(5'-Phosphoribosyl)-5-amino-4-imidazolecarboxamide + Diphosphate <=> 5-Amino-4-imidazolecarboxyamide + 5-Phospho-alpha-D-ribose 1-diphosphate (R04378, EC 2.4.2.7). Catalysed by adenine phosphoribosyltransferase: apt.
* Hypoxanthine <=> Deoxyinosine. Deoxyinosine + Orthophosphate <=> Hypoxanthine + 2-Deoxy-D-ribose 1-phosphate (R02748, EC 2.4.2.1). Catalysed by purine-nucleoside phosphorylase: punA.
* IMP <=> Hypoxanthine. IMP + Diphosphate <=> Hypoxanthine + 5-Phospho-alpha-D-ribose 1-diphosphate (R01132, EC 2.4.2.8). Catalysed by hypoxanthine phosphoribosyltransferase: hpt.
